One subsystem of Generated by homology with MetaCyc database (JunGeng/Microbiota-D3), a genome-scale metabolic model of Ruminococcus champanellensis 18P13 = JCM 17042: 3 reactions and 2 genes.

- ATP + formate + H4PteGlun ⇌ ADP + FORMYL-THF-GLU-N + phosphate in the system. formate--tetrahydrofolate ligase;formate:tetrahydrofolate ligase;formyltetrahydrofolate synthetase;formate:tetrahydropteroylpolyglutamate ligase;formate-tetrahydrofolate ligase (EC 6.3.4.3), encoded by RUM_RS06410.
- 5-10-METHENYL-THF-GLU-N + H2O ⇌ FORMYL-THF-GLU-N + H+ in the system. methenyl tetrahydrofolate cyclohydrolase;methenyltetrahydrofolate cyclohydrolase;5,10-methenyltetrahydrofolate 5-hydrolase (decyclizing);5,10-methenyl-tetrahydropteroyl-[gamma-Glu] 5-hydrolase (decyclizing) (EC 3.5.4.9), encoded by folD.
- (-)CH2H4folate + NADP+ ⇌ 5-10-METHENYL-THF-GLU-N + NADPH in the system. NADP-dependent methylene tetrahydrofolate dehydrogenase;NADP+-dependent methylenetetrahydrofolate dehydrogenase;NADP-dependent methylenetetrahydrofolate dehydrogenase;5,10-methylenetetrahydrofolate:NADP+ oxidoreductase (EC 1.5.1.5), encoded by folD.

Genes: RUM_RS06410, folD

Subsystem: formate assimilation into 5,10-methylenetetrahydrofolate